Glycerophospholipid metabolism in Prevotella sp. UBA2874 (metagenomic species pangenome msp_0738)
Subsystem of Gut microbiome atlas model msp_0738, a genome-scale metabolic model of Prevotella sp. UBA2874 (metagenomic species pangenome msp_0738). It holds 11 reactions.
The model file names no subsystems; reactions are grouped by the subsystem or pathway that their identifiers have in BiGG, VMH, KEGG or MetaCyc, so a group may be only a fragment of its pathway.

reaction | equation | compartment | EC | gene rule | PMID
rxn00758: sn-Glycero-3-phosphocholine glycerophosphohydrolase | H2O + Glycerophosphocholine → Glycerol-3-phosphate + Choline | cytosol | 3.1.4.2, 3.1.4.46 | - | -
rxn00616: sn-Glycerol-3-phosphate:(acceptor) 2-oxidoreductase | FAD + Glycerol-3-phosphate ⇌ Glycerone-phosphate + FADH2 | cytosol | 1.1.99.5 | - | -
rxn00611: sn-Glycerol-3-phosphate:NAD+ 2-oxidoreductase | NADH + H+ + Glycerone-phosphate → NAD + Glycerol-3-phosphate | cytosol | 1.1.1.8, 1.1.1.94, 1.1.1.261 | - | -
rxn00612: sn-Glycerol-3-phosphate:NADP+ 2-oxidoreductase | NADPH + H+ + Glycerone-phosphate → NADP + Glycerol-3-phosphate | cytosol | 1.1.1.261, 1.1.1.94 | - | -
rxn01073: sn-Glycero-3-phosphoethanolamine glycerophosphohydrolase | H2O + Glycerophosphoethanolamine → Glycerol-3-phosphate + Aminoethanol | cytosol | 3.1.4.2, 3.1.4.46 | - | -
rxn00539: Ethanolamine ammonia-lyase | Aminoethanol → NH3 + Acetaldehyde | cytosol | 4.3.1.7 | - | -
rxn06043: CTP:phosphatidate cytidyltransferase | CTP + 1,2-diacyl-sn-glycerol 3-phosphate ⇌ PPi + CDP-diacylglycerol | cytosol | 2.7.7.41 | - | -
rxn06081 | CDP-diacylglycerol + Phosphatidylglycerol → CMP + Cardiolipin | cytosol | 2.7.8.- | - | -
rxn07267: cardiolipin synthase | 2 Phosphatidylglycerol ⇌ Glycerol + Cardiolipin | cytosol | 2.7.8.- | - | -
rxn06080: Phosphatidylglycerophosphate phosphohydrolase | H2O + Phosphatidylglycerophosphate → Phosphate + H+ + Phosphatidylglycerol | cytosol | 3.1.3.27 | - | -
rxn06090: Phsophatidyl-L-serine carboxy-lyase | H+ + ps_BS → CO2 + Phosphatidylethanolamine | cytosol | 4.1.1.65 | - | -